A KEGG organism pathway
Organism: Mannheimia haemolytica M42548 (Prokaryotes > Bacteria > other Gammaproteobacteria > Mannheimia)
Derived from the reference map by orthology, which does not show that the pathway is active here.

[Reactions]
- 2-Oxo-3-hydroxy-4-phosphobutanoate <=> O-Phospho-4-hydroxy-L-threonine. O-Phospho-4-hydroxy-L-threonine + 2-Oxoglutarate <=> 2-Oxo-3-hydroxy-4-phosphobutanoate + L-Glutamate (R05085, EC 2.6.1.52). Catalysed by phosphoserine aminotransferase: serC (MHH_c21870).
- Pyridoxine phosphate => Pyridoxal phosphate. Pyridoxine phosphate + Oxygen <=> Hydrogen peroxide + Pyridoxal phosphate (R00278, EC 1.4.3.5). Catalysed by pyridoxamine 5'-phosphate oxidase: pdxH (MHH_c06080).
- D-Ribose 5-phosphate + D-Glyceraldehyde 3-phosphate + L-Glutamine => Pyridoxal phosphate. D-Ribose 5-phosphate + D-Glyceraldehyde 3-phosphate + L-Glutamine <=> Pyridoxal phosphate + L-Glutamate + 3 H2O + Orthophosphate (R10089, EC 4.3.3.6). Catalysed by pyridoxal 5'-phosphate synthase pdxS subunit: pdxS (MHH_c03050); pyridoxal 5'-phosphate synthase pdxT subunit: pdxT (MHH_c03060).
- O-Phospho-4-hydroxy-L-threonine => 4-Hydroxy-L-threonine. O-Phospho-4-hydroxy-L-threonine + H2O <=> 4-Hydroxy-L-threonine + Orthophosphate (R05086, EC 4.2.3.1). Catalysed by threonine synthase: thrC (MHH_c09240).
- Pyridoxal => Pyridoxal phosphate. ATP + Pyridoxal <=> ADP + Pyridoxal phosphate (R00174, EC 2.7.1.35). Catalysed by pyridoxine kinase: MHH_c04100.
- Pyridoxal phosphate => Pyridoxal. Pyridoxal phosphate + H2O <=> Pyridoxal + Orthophosphate (R00173, EC 3.1.3.74). Catalysed by pyridoxal phosphatase: ybhA (MHH_c18360); sugar-phosphatase / pyridoxal phosphatase: MHH_c14430.
- Pyridoxine <=> Pyridoxal. Pyridoxine + Oxygen <=> Pyridoxal + Hydrogen peroxide (R01711, EC 1.4.3.5). Catalysed by pyridoxamine 5'-phosphate oxidase: pdxH.
- Pyridoxine => Pyridoxine phosphate. ATP + Pyridoxine <=> ADP + Pyridoxine phosphate (R01909, EC 2.7.1.35). Catalysed by pyridoxine kinase: MHH_c04100.
- Pyridoxine phosphate => Pyridoxine. Pyridoxine + Orthophosphate <=> Pyridoxine phosphate + H2O (R01911, EC 3.1.3.74). Catalysed by sugar-phosphatase / pyridoxal phosphatase: MHH_c14430.
- Pyridoxamine phosphate => Pyridoxal phosphate. Pyridoxamine phosphate + H2O + Oxygen <=> Pyridoxal phosphate + Ammonia + Hydrogen peroxide (R00277, EC 1.4.3.5). Catalysed by pyridoxamine 5'-phosphate oxidase: pdxH.
- Pyridoxamine <=> Pyridoxal. Pyridoxamine + H2O + Oxygen <=> Pyridoxal + Ammonia + Hydrogen peroxide (R01710, EC 1.4.3.5). Catalysed by pyridoxamine 5'-phosphate oxidase: pdxH.
- Pyridoxamine => Pyridoxamine phosphate. ATP + Pyridoxamine <=> ADP + Pyridoxamine phosphate (R02493, EC 2.7.1.35). Catalysed by pyridoxine kinase: MHH_c04100.

Name of this pathway: Vitamin B6 metabolism - Mannheimia haemolytica M42548
KEGG pathway mhx00750
Class: Metabolism > Metabolism of cofactors and vitamins

[Modules complete in this genome]
- Pyridoxal phosphate biosynthesis, R5P + glyceraldehyde-3P + glutamine => pyridoxal-P (M00916)
